546.470 (emmamglass/ProbioticsAndWomensHealth): Methane metabolism
Organism: Citrobacter freundii
12 reactions and 31 genes.
The model file names no subsystems; reactions are grouped by the subsystem or pathway that their identifiers have in BiGG, VMH, KEGG or MetaCyc, so a group may be only a fragment of its pathway.
Gene identifiers with a prefix, such as afg:AFULGI_00004370, appear to be sequence matches in KEGG and can belong to other species.

- Formylmethanofuran + H2O ⇌ Methanofuran + Formate in the cytosol. rxn07849 (EC 1.2.99.5), encoded by afg:AFULGI_00004370 or dtu:Dtur_0248 or mhi:Mhar_1287.
- S-Formylglutathione + H2O ⇌ GSH + Formate + H+ in the cytosol. S-FORMYLGLUTATHIONE-HYDROLASE-RXN (EC 3.1.2.12), encoded by cyo:CD187_08330.
- NADP + Formate → NADPH + CO2 in the cytosol. Formate dehydrogenase (NADP+) (EC 1.17.1.10, 1.2.1.43), encoded by dgi:Desgi_2136 or dbr:Deba_1743 or geo:Geob_1608 or chy:CHY_0733.
- CO2 + 3 H+ + Reducedferredoxin ⇌ CO + H2O + Oxidizedferredoxin in the cytosol. carbon-monoxide,water:ferredoxin oxidoreductase (EC 1.2.7.4), encoded by dde:Dde_0476 or dhy:DESAM_22496 or shal:SHALO_1293.
- H4MPT + L-Serine ⇌ 5,10-Methylenetetrahydromethanopterin + H2O + Glycine in the cytosol. 5,10-methylenetetrahydromethanopterin:glycine hydroxymethyltransferase (EC 2.1.2.-, 2.1.2.1), encoded by cif:AL515_17235 or aji:C0Z10_10315.
- Coenzyme F420 + H+ + H2 ⇌ Reduced coenzyme F420 in the cytosol. Hydrogen:Coenzyme F420 Oxidoreductase (EC 1.12.98.1), encoded by mez:Mtc_2128 or dfo:Dform_00936 or dly:Dehly_0725.
- 7,8-didemethyl-8-hydroxy-5-deazariboflavin + lactyl-(2)-diphospho-(5')-guanosine → 10-[(2S,3S,4R)-5-{[(1S)-1-carboxylatoethyl phosphonato]oxy}-2,3,4-trihydroxypentyl]-8-hydroxy- 2,4-dioxo-2H,3H,4H,10H-pyrimido[4,5-b]quinolin-3-ide + H+ + GMP in the cytosol. (2S)-Lactyl-2-Diphospho-5'-Guanosine:7,8-Didemethyl-8-Hydroxy-5-Deazariboflavin Lactylphosphotransferase (EC 2.7.8.28), encoded by meb:Abm4_1487.
- Glycerone-phosphate + Glyceraldehyde3-phosphate ⇌ D-fructose-1,6-bisphosphate in the cytosol. Fructose-Bisphosphate Aldolase, Putative (EC 4.1.2.13), encoded by cfq:C2U38_16010 or cyo:CD187_00415 or dov:DSCO28_33870 or cyo:CD187_22140 or hor:Hore_18020 or cbra:A6J81_21440 or cyo:CD187_00410.
- ATP + D-fructose-6-phosphate ⇌ D-fructose-1,6-bisphosphate + ADP + H+ in the cytosol. Phosphofructokinase (EC 2.7.1.11), encoded by cpot:FOB25_01285 or spt:SPA3123 or cfq:C2U38_24935.
- H2O + D-fructose-1,6-bisphosphate ⇌ Phosphate + D-fructose-6-phosphate in the cytosol. Fructose-1,6-Bisphosphatase, Putative / D-Fructose-1,6-Bisphosphate 1-Phosphohydrolase, Putative / Fbpase, Putative (EC 3.1.3.11), encoded by cif:AL515_04020 or cyo:CD187_23070.
- S-(Hydroxymethyl)glutathione + NAD ⇌ NADH + H+ + S-Formylglutathione in the cytosol. RXN-2962 (EC 1.-.-.-, 1.1.1.284), encoded by cpar:CUC49_08380.
- ATP + L-Glutamate + Coenzyme F420 → 5-O-({[(2S)-1-{[(1S)-1-carboxylato-4-{[(1S)-1-carboxylato-4-{[(1S)-1,3-dicarboxylatopropyl]amino}-4-oxobutyl]amino}-4-oxobutyl]amino}-1-oxopropan-2-yl]oxy}phosphinato)-1-deoxy-1-(8-hydroxy-2,4-dioxo-2H-pyrimido[4,5-b]quinolin-3-id-10(4H)-yl)-D-ribitol + ADP + Phosphate + H+ in the cytosol. L-glutamate:coenzyme gamma-F420-2 (ADP-forming) (EC 6.3.2.32), encoded by cman:A9D14_02485.